Reactions with no subsystem in Komagataella phaffii GS115 (part 112 of 115)
Subsystem of modelPP_galactosidase (edkerk/pcSecYeastSpecies), a genome-scale metabolic model of Komagataella phaffii GS115. It holds 18090 reactions and 849 genes.

17919. r_PAS_chr2-1_0410_peptide_translation
   1166 H2O + 583 ATP + 583 GTP + 5 L-Tyrosyl-tRNA(Tyr) + 20 L-Alanyl-tRNA(Ala) + 11 L-Arginyl-tRNA(Arg) + 17 L-Asparaginyl-tRNA(Asn) + 5 L-Cysteinyl-tRNA(Cys) + 13 L-Glutaminyl-tRNA(Gln) + 6 Glycyl-tRNA(Gly) + 5 L-Histidyl-tRNA(His) + 21 L-Isoleucyl-tRNA(Ile) + 25 L-Leucyl-tRNA(Leu) + 33 L-Lysine-tRNA (Lys) + 11 L-Methionyl-tRNA (Met) + 9 L-Phenylalanyl-tRNA(Phe) + 16 L-Prolyl-tRNA(Pro) + 27 L-Seryl-tRNA(Ser) + 15 L-Threonyl-tRNA(Thr) + 4 L-Tryptophanyl-tRNA(Trp) + 16 L-Valyl-tRNA(Val) + 13 L-Aspartyl-tRNA(Asp) + 19 L-Glutamyl-tRNA(Glu) => 1166 H+ + 1166 Phosphate + 583 ADP + 583 GDP + 5 tRNA(Tyr) + 20 tRNA(Ala) + 11 tRNA(Arg) + 17 tRNA(Asn) + 5 tRNA(Cys) + 13 tRNA(Gln) + 6 tRNA(Gly) + 5 tRNA(His) + 21 tRNA(Ile) + 25 tRNA(Leu) + 33 tRNA(Lys) + 11 tRNA(Met) + 9 tRNA(Phe) + 16 tRNA(Pro) + 27 tRNA(Ser) + 15 tRNA(Thr) + 4 tRNA(Trp) + 16 tRNA(Val) + 13 tRNA(Asp) + 19 tRNA (Glu) + PAS_chr2-1_0410_peptide  (cytoplasm)

17920. r_PAS_chr2-1_0481_peptide_translation
   582 H2O + 291 ATP + 291 GTP + L-Tyrosyl-tRNA(Tyr) + 16 L-Alanyl-tRNA(Ala) + 16 L-Arginyl-tRNA(Arg) + 2 L-Asparaginyl-tRNA(Asn) + L-Cysteinyl-tRNA(Cys) + 4 L-Glutaminyl-tRNA(Gln) + 17 Glycyl-tRNA(Gly) + 2 L-Histidyl-tRNA(His) + 5 L-Isoleucyl-tRNA(Ile) + 7 L-Leucyl-tRNA(Leu) + 9 L-Lysine-tRNA (Lys) + 4 L-Methionyl-tRNA (Met) + 4 L-Phenylalanyl-tRNA(Phe) + 6 L-Prolyl-tRNA(Pro) + 11 L-Seryl-tRNA(Ser) + 13 L-Threonyl-tRNA(Thr) + 14 L-Valyl-tRNA(Val) + 8 L-Aspartyl-tRNA(Asp) + 5 L-Glutamyl-tRNA(Glu) => 582 H+ + 582 Phosphate + 291 ADP + 291 GDP + tRNA(Tyr) + 16 tRNA(Ala) + 16 tRNA(Arg) + 2 tRNA(Asn) + tRNA(Cys) + 4 tRNA(Gln) + 17 tRNA(Gly) + 2 tRNA(His) + 5 tRNA(Ile) + 7 tRNA(Leu) + 9 tRNA(Lys) + 4 tRNA(Met) + 4 tRNA(Phe) + 6 tRNA(Pro) + 11 tRNA(Ser) + 13 tRNA(Thr) + 14 tRNA(Val) + 8 tRNA(Asp) + 5 tRNA (Glu) + PAS_chr2-1_0481_peptide  (cytoplasm)

17921. r_PAS_chr2-1_0482_peptide_translation
   526 H2O + 263 ATP + 263 GTP + 2 L-Tyrosyl-tRNA(Tyr) + 8 L-Alanyl-tRNA(Ala) + 9 L-Arginyl-tRNA(Arg) + 8 L-Asparaginyl-tRNA(Asn) + L-Cysteinyl-tRNA(Cys) + 4 L-Glutaminyl-tRNA(Gln) + 11 Glycyl-tRNA(Gly) + 4 L-Histidyl-tRNA(His) + 13 L-Isoleucyl-tRNA(Ile) + 10 L-Leucyl-tRNA(Leu) + 10 L-Lysine-tRNA (Lys) + 4 L-Methionyl-tRNA (Met) + 7 L-Phenylalanyl-tRNA(Phe) + 3 L-Prolyl-tRNA(Pro) + 6 L-Seryl-tRNA(Ser) + 7 L-Threonyl-tRNA(Thr) + L-Tryptophanyl-tRNA(Trp) + 11 L-Valyl-tRNA(Val) + 6 L-Aspartyl-tRNA(Asp) + 6 L-Glutamyl-tRNA(Glu) => 526 H+ + 526 Phosphate + 263 ADP + 263 GDP + 2 tRNA(Tyr) + 8 tRNA(Ala) + 9 tRNA(Arg) + 8 tRNA(Asn) + tRNA(Cys) + 4 tRNA(Gln) + 11 tRNA(Gly) + 4 tRNA(His) + 13 tRNA(Ile) + 10 tRNA(Leu) + 10 tRNA(Lys) + 4 tRNA(Met) + 7 tRNA(Phe) + 3 tRNA(Pro) + 6 tRNA(Ser) + 7 tRNA(Thr) + tRNA(Trp) + 11 tRNA(Val) + 6 tRNA(Asp) + 6 tRNA (Glu) + PAS_chr2-1_0482_peptide  (cytoplasm)

17922. r_PAS_chr2-1_0483_peptide_translation
   210 H2O + 105 ATP + 105 GTP + L-Tyrosyl-tRNA(Tyr) + 2 L-Alanyl-tRNA(Ala) + 7 L-Arginyl-tRNA(Arg) + 5 L-Asparaginyl-tRNA(Asn) + 4 L-Glutaminyl-tRNA(Gln) + 2 Glycyl-tRNA(Gly) + L-Histidyl-tRNA(His) + L-Isoleucyl-tRNA(Ile) + 5 L-Leucyl-tRNA(Leu) + 10 L-Lysine-tRNA (Lys) + 2 L-Methionyl-tRNA (Met) + L-Phenylalanyl-tRNA(Phe) + 3 L-Prolyl-tRNA(Pro) + L-Seryl-tRNA(Ser) + 4 L-Threonyl-tRNA(Thr) + 2 L-Tryptophanyl-tRNA(Trp) + L-Valyl-tRNA(Val) => 210 H+ + 210 Phosphate + 105 ADP + 105 GDP + tRNA(Tyr) + 2 tRNA(Ala) + 7 tRNA(Arg) + 5 tRNA(Asn) + 4 tRNA(Gln) + 2 tRNA(Gly) + tRNA(His) + tRNA(Ile) + 5 tRNA(Leu) + 10 tRNA(Lys) + 2 tRNA(Met) + tRNA(Phe) + 3 tRNA(Pro) + tRNA(Ser) + 4 tRNA(Thr) + 2 tRNA(Trp) + tRNA(Val) + PAS_chr2-1_0483_peptide  (cytoplasm)

17923. r_PAS_chr2-1_0486_peptide_translation
   518 H2O + 259 ATP + 259 GTP + 3 L-Tyrosyl-tRNA(Tyr) + 4 L-Alanyl-tRNA(Ala) + 10 L-Arginyl-tRNA(Arg) + 5 L-Asparaginyl-tRNA(Asn) + 5 L-Cysteinyl-tRNA(Cys) + 7 L-Glutaminyl-tRNA(Gln) + 7 Glycyl-tRNA(Gly) + 2 L-Histidyl-tRNA(His) + 9 L-Isoleucyl-tRNA(Ile) + 14 L-Leucyl-tRNA(Leu) + 17 L-Lysine-tRNA (Lys) + 2 L-Methionyl-tRNA (Met) + 2 L-Phenylalanyl-tRNA(Phe) + 6 L-Prolyl-tRNA(Pro) + 9 L-Seryl-tRNA(Ser) + 8 L-Threonyl-tRNA(Thr) + 6 L-Valyl-tRNA(Val) + 7 L-Aspartyl-tRNA(Asp) + 6 L-Glutamyl-tRNA(Glu) => 518 H+ + 518 Phosphate + 259 ADP + 259 GDP + 3 tRNA(Tyr) + 4 tRNA(Ala) + 10 tRNA(Arg) + 5 tRNA(Asn) + 5 tRNA(Cys) + 7 tRNA(Gln) + 7 tRNA(Gly) + 2 tRNA(His) + 9 tRNA(Ile) + 14 tRNA(Leu) + 17 tRNA(Lys) + 2 tRNA(Met) + 2 tRNA(Phe) + 6 tRNA(Pro) + 9 tRNA(Ser) + 8 tRNA(Thr) + 6 tRNA(Val) + 7 tRNA(Asp) + 6 tRNA (Glu) + PAS_chr2-1_0486_peptide  (cytoplasm)

17924. r_PAS_chr2-1_0584_peptide_translation
   626 H2O + 313 ATP + 313 GTP + 5 L-Tyrosyl-tRNA(Tyr) + 9 L-Alanyl-tRNA(Ala) + 11 L-Arginyl-tRNA(Arg) + 7 L-Asparaginyl-tRNA(Asn) + 2 L-Cysteinyl-tRNA(Cys) + 4 L-Glutaminyl-tRNA(Gln) + 10 Glycyl-tRNA(Gly) + 6 L-Histidyl-tRNA(His) + 10 L-Isoleucyl-tRNA(Ile) + 7 L-Leucyl-tRNA(Leu) + 21 L-Lysine-tRNA (Lys) + 3 L-Methionyl-tRNA (Met) + 8 L-Phenylalanyl-tRNA(Phe) + 8 L-Prolyl-tRNA(Pro) + 8 L-Seryl-tRNA(Ser) + 13 L-Threonyl-tRNA(Thr) + L-Tryptophanyl-tRNA(Trp) + 14 L-Valyl-tRNA(Val) + 4 L-Aspartyl-tRNA(Asp) + 5 L-Glutamyl-tRNA(Glu) => 626 H+ + 626 Phosphate + 313 ADP + 313 GDP + 5 tRNA(Tyr) + 9 tRNA(Ala) + 11 tRNA(Arg) + 7 tRNA(Asn) + 2 tRNA(Cys) + 4 tRNA(Gln) + 10 tRNA(Gly) + 6 tRNA(His) + 10 tRNA(Ile) + 7 tRNA(Leu) + 21 tRNA(Lys) + 3 tRNA(Met) + 8 tRNA(Phe) + 8 tRNA(Pro) + 8 tRNA(Ser) + 13 tRNA(Thr) + tRNA(Trp) + 14 tRNA(Val) + 4 tRNA(Asp) + 5 tRNA (Glu) + PAS_chr2-1_0584_peptide  (cytoplasm)

17925. r_PAS_chr2-1_0592_peptide_translation
   8590 H2O + 4295 ATP + 4295 GTP + 56 L-Tyrosyl-tRNA(Tyr) + 103 L-Alanyl-tRNA(Ala) + 109 L-Arginyl-tRNA(Arg) + 115 L-Asparaginyl-tRNA(Asn) + 30 L-Cysteinyl-tRNA(Cys) + 88 L-Glutaminyl-tRNA(Gln) + 94 Glycyl-tRNA(Gly) + 30 L-Histidyl-tRNA(His) + 117 L-Isoleucyl-tRNA(Ile) + 234 L-Leucyl-tRNA(Leu) + 164 L-Lysine-tRNA (Lys) + 39 L-Methionyl-tRNA (Met) + 98 L-Phenylalanyl-tRNA(Phe) + 123 L-Prolyl-tRNA(Pro) + 220 L-Seryl-tRNA(Ser) + 118 L-Threonyl-tRNA(Thr) + 19 L-Tryptophanyl-tRNA(Trp) + 148 L-Valyl-tRNA(Val) + 119 L-Aspartyl-tRNA(Asp) + 123 L-Glutamyl-tRNA(Glu) => 8590 H+ + 8590 Phosphate + 4295 ADP + 4295 GDP + 56 tRNA(Tyr) + 103 tRNA(Ala) + 109 tRNA(Arg) + 115 tRNA(Asn) + 30 tRNA(Cys) + 88 tRNA(Gln) + 94 tRNA(Gly) + 30 tRNA(His) + 117 tRNA(Ile) + 234 tRNA(Leu) + 164 tRNA(Lys) + 39 tRNA(Met) + 98 tRNA(Phe) + 123 tRNA(Pro) + 220 tRNA(Ser) + 118 tRNA(Thr) + 19 tRNA(Trp) + 148 tRNA(Val) + 119 tRNA(Asp) + 123 tRNA (Glu) + PAS_chr2-1_0592_peptide  (cytoplasm)

17926. r_PAS_chr2-1_0597_peptide_translation
   522 H2O + 261 ATP + 261 GTP + L-Tyrosyl-tRNA(Tyr) + 6 L-Alanyl-tRNA(Ala) + 2 L-Arginyl-tRNA(Arg) + 5 L-Asparaginyl-tRNA(Asn) + 2 L-Cysteinyl-tRNA(Cys) + 3 L-Glutaminyl-tRNA(Gln) + 9 Glycyl-tRNA(Gly) + L-Histidyl-tRNA(His) + 8 L-Isoleucyl-tRNA(Ile) + 9 L-Leucyl-tRNA(Leu) + 14 L-Lysine-tRNA (Lys) + 3 L-Methionyl-tRNA (Met) + 8 L-Phenylalanyl-tRNA(Phe) + 4 L-Prolyl-tRNA(Pro) + 8 L-Seryl-tRNA(Ser) + 11 L-Threonyl-tRNA(Thr) + 3 L-Tryptophanyl-tRNA(Trp) + 7 L-Valyl-tRNA(Val) + 10 L-Aspartyl-tRNA(Asp) + 16 L-Glutamyl-tRNA(Glu) => 522 H+ + 522 Phosphate + 261 ADP + 261 GDP + tRNA(Tyr) + 6 tRNA(Ala) + 2 tRNA(Arg) + 5 tRNA(Asn) + 2 tRNA(Cys) + 3 tRNA(Gln) + 9 tRNA(Gly) + tRNA(His) + 8 tRNA(Ile) + 9 tRNA(Leu) + 14 tRNA(Lys) + 3 tRNA(Met) + 8 tRNA(Phe) + 4 tRNA(Pro) + 8 tRNA(Ser) + 11 tRNA(Thr) + 3 tRNA(Trp) + 7 tRNA(Val) + 10 tRNA(Asp) + 16 tRNA (Glu) + PAS_chr2-1_0597_peptide  (cytoplasm)

17927. r_PAS_chr2-1_0606_peptide_translation
   3766 H2O + 1883 ATP + 1883 GTP + 21 L-Tyrosyl-tRNA(Tyr) + 46 L-Alanyl-tRNA(Ala) + 36 L-Arginyl-tRNA(Arg) + 40 L-Asparaginyl-tRNA(Asn) + 11 L-Cysteinyl-tRNA(Cys) + 38 L-Glutaminyl-tRNA(Gln) + 56 Glycyl-tRNA(Gly) + 21 L-Histidyl-tRNA(His) + 68 L-Isoleucyl-tRNA(Ile) + 98 L-Leucyl-tRNA(Leu) + 79 L-Lysine-tRNA (Lys) + 18 L-Methionyl-tRNA (Met) + 32 L-Phenylalanyl-tRNA(Phe) + 14 L-Prolyl-tRNA(Pro) + 78 L-Seryl-tRNA(Ser) + 61 L-Threonyl-tRNA(Thr) + 16 L-Tryptophanyl-tRNA(Trp) + 69 L-Valyl-tRNA(Val) + 65 L-Aspartyl-tRNA(Asp) + 74 L-Glutamyl-tRNA(Glu) => 3766 H+ + 3766 Phosphate + 1883 ADP + 1883 GDP + 21 tRNA(Tyr) + 46 tRNA(Ala) + 36 tRNA(Arg) + 40 tRNA(Asn) + 11 tRNA(Cys) + 38 tRNA(Gln) + 56 tRNA(Gly) + 21 tRNA(His) + 68 tRNA(Ile) + 98 tRNA(Leu) + 79 tRNA(Lys) + 18 tRNA(Met) + 32 tRNA(Phe) + 14 tRNA(Pro) + 78 tRNA(Ser) + 61 tRNA(Thr) + 16 tRNA(Trp) + 69 tRNA(Val) + 65 tRNA(Asp) + 74 tRNA (Glu) + PAS_chr2-1_0606_peptide  (cytoplasm)

17928. r_PAS_chr2-1_0634_peptide_translation
   334 H2O + 167 ATP + 167 GTP + L-Tyrosyl-tRNA(Tyr) + 7 L-Alanyl-tRNA(Ala) + 3 L-Arginyl-tRNA(Arg) + L-Asparaginyl-tRNA(Asn) + 6 L-Cysteinyl-tRNA(Cys) + 4 L-Glutaminyl-tRNA(Gln) + 4 Glycyl-tRNA(Gly) + 3 L-Histidyl-tRNA(His) + L-Isoleucyl-tRNA(Ile) + 7 L-Leucyl-tRNA(Leu) + 7 L-Lysine-tRNA (Lys) + 3 L-Methionyl-tRNA (Met) + 4 L-Phenylalanyl-tRNA(Phe) + 5 L-Prolyl-tRNA(Pro) + 5 L-Seryl-tRNA(Ser) + 9 L-Threonyl-tRNA(Thr) + 7 L-Valyl-tRNA(Val) + 3 L-Aspartyl-tRNA(Asp) + 3 L-Glutamyl-tRNA(Glu) => 334 H+ + 334 Phosphate + 167 ADP + 167 GDP + tRNA(Tyr) + 7 tRNA(Ala) + 3 tRNA(Arg) + tRNA(Asn) + 6 tRNA(Cys) + 4 tRNA(Gln) + 4 tRNA(Gly) + 3 tRNA(His) + tRNA(Ile) + 7 tRNA(Leu) + 7 tRNA(Lys) + 3 tRNA(Met) + 4 tRNA(Phe) + 5 tRNA(Pro) + 5 tRNA(Ser) + 9 tRNA(Thr) + 7 tRNA(Val) + 3 tRNA(Asp) + 3 tRNA (Glu) + PAS_chr2-1_0634_peptide  (cytoplasm)

17929. r_PAS_chr2-1_0655_peptide_translation
   2066 H2O + 1033 ATP + 1033 GTP + 16 L-Tyrosyl-tRNA(Tyr) + 33 L-Alanyl-tRNA(Ala) + 30 L-Arginyl-tRNA(Arg) + 23 L-Asparaginyl-tRNA(Asn) + 2 L-Cysteinyl-tRNA(Cys) + 26 L-Glutaminyl-tRNA(Gln) + 36 Glycyl-tRNA(Gly) + 14 L-Histidyl-tRNA(His) + 28 L-Isoleucyl-tRNA(Ile) + 44 L-Leucyl-tRNA(Leu) + 43 L-Lysine-tRNA (Lys) + 12 L-Methionyl-tRNA (Met) + 13 L-Phenylalanyl-tRNA(Phe) + 25 L-Prolyl-tRNA(Pro) + 26 L-Seryl-tRNA(Ser) + 37 L-Threonyl-tRNA(Thr) + 7 L-Tryptophanyl-tRNA(Trp) + 28 L-Valyl-tRNA(Val) + 32 L-Aspartyl-tRNA(Asp) + 41 L-Glutamyl-tRNA(Glu) => 2066 H+ + 2066 Phosphate + 1033 ADP + 1033 GDP + 16 tRNA(Tyr) + 33 tRNA(Ala) + 30 tRNA(Arg) + 23 tRNA(Asn) + 2 tRNA(Cys) + 26 tRNA(Gln) + 36 tRNA(Gly) + 14 tRNA(His) + 28 tRNA(Ile) + 44 tRNA(Leu) + 43 tRNA(Lys) + 12 tRNA(Met) + 13 tRNA(Phe) + 25 tRNA(Pro) + 26 tRNA(Ser) + 37 tRNA(Thr) + 7 tRNA(Trp) + 28 tRNA(Val) + 32 tRNA(Asp) + 41 tRNA (Glu) + PAS_chr2-1_0655_peptide  (cytoplasm)

17930. r_PAS_chr2-1_0656_peptide_translation
   3850 H2O + 1925 ATP + 1925 GTP + 30 L-Tyrosyl-tRNA(Tyr) + 81 L-Alanyl-tRNA(Ala) + 31 L-Arginyl-tRNA(Arg) + 49 L-Asparaginyl-tRNA(Asn) + 10 L-Cysteinyl-tRNA(Cys) + 39 L-Glutaminyl-tRNA(Gln) + 46 Glycyl-tRNA(Gly) + 18 L-Histidyl-tRNA(His) + 59 L-Isoleucyl-tRNA(Ile) + 109 L-Leucyl-tRNA(Leu) + 61 L-Lysine-tRNA (Lys) + 13 L-Methionyl-tRNA (Met) + 40 L-Phenylalanyl-tRNA(Phe) + 32 L-Prolyl-tRNA(Pro) + 77 L-Seryl-tRNA(Ser) + 67 L-Threonyl-tRNA(Thr) + 5 L-Tryptophanyl-tRNA(Trp) + 69 L-Valyl-tRNA(Val) + 57 L-Aspartyl-tRNA(Asp) + 69 L-Glutamyl-tRNA(Glu) => 3850 H+ + 3850 Phosphate + 1925 ADP + 1925 GDP + 30 tRNA(Tyr) + 81 tRNA(Ala) + 31 tRNA(Arg) + 49 tRNA(Asn) + 10 tRNA(Cys) + 39 tRNA(Gln) + 46 tRNA(Gly) + 18 tRNA(His) + 59 tRNA(Ile) + 109 tRNA(Leu) + 61 tRNA(Lys) + 13 tRNA(Met) + 40 tRNA(Phe) + 32 tRNA(Pro) + 77 tRNA(Ser) + 67 tRNA(Thr) + 5 tRNA(Trp) + 69 tRNA(Val) + 57 tRNA(Asp) + 69 tRNA (Glu) + PAS_chr2-1_0656_peptide  (cytoplasm)

17931. r_PAS_chr2-1_0658_peptide_translation
   822 H2O + 411 ATP + 411 GTP + 11 L-Tyrosyl-tRNA(Tyr) + 8 L-Alanyl-tRNA(Ala) + 27 L-Arginyl-tRNA(Arg) + 11 L-Asparaginyl-tRNA(Asn) + L-Cysteinyl-tRNA(Cys) + 8 L-Glutaminyl-tRNA(Gln) + 14 Glycyl-tRNA(Gly) + 7 L-Histidyl-tRNA(His) + 10 L-Isoleucyl-tRNA(Ile) + 11 L-Leucyl-tRNA(Leu) + 24 L-Lysine-tRNA (Lys) + 4 L-Methionyl-tRNA (Met) + 6 L-Phenylalanyl-tRNA(Phe) + 7 L-Prolyl-tRNA(Pro) + 14 L-Seryl-tRNA(Ser) + 11 L-Threonyl-tRNA(Thr) + 5 L-Tryptophanyl-tRNA(Trp) + 15 L-Valyl-tRNA(Val) + 5 L-Aspartyl-tRNA(Asp) + 6 L-Glutamyl-tRNA(Glu) => 822 H+ + 822 Phosphate + 411 ADP + 411 GDP + 11 tRNA(Tyr) + 8 tRNA(Ala) + 27 tRNA(Arg) + 11 tRNA(Asn) + tRNA(Cys) + 8 tRNA(Gln) + 14 tRNA(Gly) + 7 tRNA(His) + 10 tRNA(Ile) + 11 tRNA(Leu) + 24 tRNA(Lys) + 4 tRNA(Met) + 6 tRNA(Phe) + 7 tRNA(Pro) + 14 tRNA(Ser) + 11 tRNA(Thr) + 5 tRNA(Trp) + 15 tRNA(Val) + 5 tRNA(Asp) + 6 tRNA (Glu) + PAS_chr2-1_0658_peptide  (cytoplasm)

17932. r_PAS_chr2-1_0680_peptide_translation
   2158 H2O + 1079 ATP + 1079 GTP + 15 L-Tyrosyl-tRNA(Tyr) + 22 L-Alanyl-tRNA(Ala) + 18 L-Arginyl-tRNA(Arg) + 39 L-Asparaginyl-tRNA(Asn) + 6 L-Cysteinyl-tRNA(Cys) + 19 L-Glutaminyl-tRNA(Gln) + 21 Glycyl-tRNA(Gly) + 8 L-Histidyl-tRNA(His) + 49 L-Isoleucyl-tRNA(Ile) + 53 L-Leucyl-tRNA(Leu) + 33 L-Lysine-tRNA (Lys) + 6 L-Methionyl-tRNA (Met) + 18 L-Phenylalanyl-tRNA(Phe) + 13 L-Prolyl-tRNA(Pro) + 58 L-Seryl-tRNA(Ser) + 37 L-Threonyl-tRNA(Thr) + 4 L-Tryptophanyl-tRNA(Trp) + 42 L-Valyl-tRNA(Val) + 36 L-Aspartyl-tRNA(Asp) + 42 L-Glutamyl-tRNA(Glu) => 2158 H+ + 2158 Phosphate + 1079 ADP + 1079 GDP + 15 tRNA(Tyr) + 22 tRNA(Ala) + 18 tRNA(Arg) + 39 tRNA(Asn) + 6 tRNA(Cys) + 19 tRNA(Gln) + 21 tRNA(Gly) + 8 tRNA(His) + 49 tRNA(Ile) + 53 tRNA(Leu) + 33 tRNA(Lys) + 6 tRNA(Met) + 18 tRNA(Phe) + 13 tRNA(Pro) + 58 tRNA(Ser) + 37 tRNA(Thr) + 4 tRNA(Trp) + 42 tRNA(Val) + 36 tRNA(Asp) + 42 tRNA (Glu) + PAS_chr2-1_0680_peptide  (cytoplasm)

17933. r_PAS_chr2-1_0709_peptide_translation
   4938 H2O + 2469 ATP + 2469 GTP + 27 L-Tyrosyl-tRNA(Tyr) + 67 L-Alanyl-tRNA(Ala) + 70 L-Arginyl-tRNA(Arg) + 50 L-Asparaginyl-tRNA(Asn) + 11 L-Cysteinyl-tRNA(Cys) + 45 L-Glutaminyl-tRNA(Gln) + 63 Glycyl-tRNA(Gly) + 23 L-Histidyl-tRNA(His) + 90 L-Isoleucyl-tRNA(Ile) + 132 L-Leucyl-tRNA(Leu) + 88 L-Lysine-tRNA (Lys) + 27 L-Methionyl-tRNA (Met) + 63 L-Phenylalanyl-tRNA(Phe) + 54 L-Prolyl-tRNA(Pro) + 84 L-Seryl-tRNA(Ser) + 66 L-Threonyl-tRNA(Thr) + 10 L-Tryptophanyl-tRNA(Trp) + 78 L-Valyl-tRNA(Val) + 78 L-Aspartyl-tRNA(Asp) + 108 L-Glutamyl-tRNA(Glu) => 4938 H+ + 4938 Phosphate + 2469 ADP + 2469 GDP + 27 tRNA(Tyr) + 67 tRNA(Ala) + 70 tRNA(Arg) + 50 tRNA(Asn) + 11 tRNA(Cys) + 45 tRNA(Gln) + 63 tRNA(Gly) + 23 tRNA(His) + 90 tRNA(Ile) + 132 tRNA(Leu) + 88 tRNA(Lys) + 27 tRNA(Met) + 63 tRNA(Phe) + 54 tRNA(Pro) + 84 tRNA(Ser) + 66 tRNA(Thr) + 10 tRNA(Trp) + 78 tRNA(Val) + 78 tRNA(Asp) + 108 tRNA (Glu) + PAS_chr2-1_0709_peptide  (cytoplasm)

17934. r_PAS_chr2-1_0725_peptide_translation
   1510 H2O + 755 ATP + 755 GTP + 13 L-Tyrosyl-tRNA(Tyr) + 21 L-Alanyl-tRNA(Ala) + 19 L-Arginyl-tRNA(Arg) + 17 L-Asparaginyl-tRNA(Asn) + 5 L-Cysteinyl-tRNA(Cys) + 11 L-Glutaminyl-tRNA(Gln) + 22 Glycyl-tRNA(Gly) + 7 L-Histidyl-tRNA(His) + 21 L-Isoleucyl-tRNA(Ile) + 34 L-Leucyl-tRNA(Leu) + 34 L-Lysine-tRNA (Lys) + 8 L-Methionyl-tRNA (Met) + 11 L-Phenylalanyl-tRNA(Phe) + 10 L-Prolyl-tRNA(Pro) + 29 L-Seryl-tRNA(Ser) + 27 L-Threonyl-tRNA(Thr) + 4 L-Tryptophanyl-tRNA(Trp) + 38 L-Valyl-tRNA(Val) + 19 L-Aspartyl-tRNA(Asp) + 27 L-Glutamyl-tRNA(Glu) => 1510 H+ + 1510 Phosphate + 755 ADP + 755 GDP + 13 tRNA(Tyr) + 21 tRNA(Ala) + 19 tRNA(Arg) + 17 tRNA(Asn) + 5 tRNA(Cys) + 11 tRNA(Gln) + 22 tRNA(Gly) + 7 tRNA(His) + 21 tRNA(Ile) + 34 tRNA(Leu) + 34 tRNA(Lys) + 8 tRNA(Met) + 11 tRNA(Phe) + 10 tRNA(Pro) + 29 tRNA(Ser) + 27 tRNA(Thr) + 4 tRNA(Trp) + 38 tRNA(Val) + 19 tRNA(Asp) + 27 tRNA (Glu) + PAS_chr2-1_0725_peptide  (cytoplasm)

17935. r_PAS_chr2-1_0728_peptide_translation
   602 H2O + 301 ATP + 301 GTP + 4 L-Tyrosyl-tRNA(Tyr) + 12 L-Alanyl-tRNA(Ala) + 14 L-Arginyl-tRNA(Arg) + 7 L-Asparaginyl-tRNA(Asn) + 5 L-Glutaminyl-tRNA(Gln) + 18 Glycyl-tRNA(Gly) + 8 L-Histidyl-tRNA(His) + 8 L-Isoleucyl-tRNA(Ile) + 8 L-Leucyl-tRNA(Leu) + 13 L-Lysine-tRNA (Lys) + 4 L-Methionyl-tRNA (Met) + 4 L-Phenylalanyl-tRNA(Phe) + 7 L-Prolyl-tRNA(Pro) + 10 L-Seryl-tRNA(Ser) + 4 L-Threonyl-tRNA(Thr) + 2 L-Tryptophanyl-tRNA(Trp) + 13 L-Valyl-tRNA(Val) + 3 L-Aspartyl-tRNA(Asp) + 6 L-Glutamyl-tRNA(Glu) => 602 H+ + 602 Phosphate + 301 ADP + 301 GDP + 4 tRNA(Tyr) + 12 tRNA(Ala) + 14 tRNA(Arg) + 7 tRNA(Asn) + 5 tRNA(Gln) + 18 tRNA(Gly) + 8 tRNA(His) + 8 tRNA(Ile) + 8 tRNA(Leu) + 13 tRNA(Lys) + 4 tRNA(Met) + 4 tRNA(Phe) + 7 tRNA(Pro) + 10 tRNA(Ser) + 4 tRNA(Thr) + 2 tRNA(Trp) + 13 tRNA(Val) + 3 tRNA(Asp) + 6 tRNA (Glu) + PAS_chr2-1_0728_peptide  (cytoplasm)

17936. r_PAS_chr2-1_0779_peptide_translation
   550 H2O + 275 ATP + 275 GTP + 4 L-Tyrosyl-tRNA(Tyr) + 9 L-Alanyl-tRNA(Ala) + 16 L-Arginyl-tRNA(Arg) + 5 L-Asparaginyl-tRNA(Asn) + 6 L-Glutaminyl-tRNA(Gln) + 5 Glycyl-tRNA(Gly) + 2 L-Histidyl-tRNA(His) + 6 L-Isoleucyl-tRNA(Ile) + 15 L-Leucyl-tRNA(Leu) + 12 L-Lysine-tRNA (Lys) + 3 L-Methionyl-tRNA (Met) + 3 L-Phenylalanyl-tRNA(Phe) + 6 L-Prolyl-tRNA(Pro) + 8 L-Seryl-tRNA(Ser) + 10 L-Threonyl-tRNA(Thr) + 11 L-Valyl-tRNA(Val) + 6 L-Aspartyl-tRNA(Asp) + 10 L-Glutamyl-tRNA(Glu) => 550 H+ + 550 Phosphate + 275 ADP + 275 GDP + 4 tRNA(Tyr) + 9 tRNA(Ala) + 16 tRNA(Arg) + 5 tRNA(Asn) + 6 tRNA(Gln) + 5 tRNA(Gly) + 2 tRNA(His) + 6 tRNA(Ile) + 15 tRNA(Leu) + 12 tRNA(Lys) + 3 tRNA(Met) + 3 tRNA(Phe) + 6 tRNA(Pro) + 8 tRNA(Ser) + 10 tRNA(Thr) + 11 tRNA(Val) + 6 tRNA(Asp) + 10 tRNA (Glu) + PAS_chr2-1_0779_peptide  (cytoplasm)

17937. r_PAS_chr2-1_0781_peptide_translation
   1670 H2O + 835 ATP + 835 GTP + 14 L-Tyrosyl-tRNA(Tyr) + 23 L-Alanyl-tRNA(Ala) + 28 L-Arginyl-tRNA(Arg) + 22 L-Asparaginyl-tRNA(Asn) + 4 L-Cysteinyl-tRNA(Cys) + 20 L-Glutaminyl-tRNA(Gln) + 14 Glycyl-tRNA(Gly) + 5 L-Histidyl-tRNA(His) + 29 L-Isoleucyl-tRNA(Ile) + 54 L-Leucyl-tRNA(Leu) + 30 L-Lysine-tRNA (Lys) + 9 L-Methionyl-tRNA (Met) + 18 L-Phenylalanyl-tRNA(Phe) + 11 L-Prolyl-tRNA(Pro) + 34 L-Seryl-tRNA(Ser) + 16 L-Threonyl-tRNA(Thr) + 4 L-Tryptophanyl-tRNA(Trp) + 23 L-Valyl-tRNA(Val) + 24 L-Aspartyl-tRNA(Asp) + 35 L-Glutamyl-tRNA(Glu) => 1670 H+ + 1670 Phosphate + 835 ADP + 835 GDP + 14 tRNA(Tyr) + 23 tRNA(Ala) + 28 tRNA(Arg) + 22 tRNA(Asn) + 4 tRNA(Cys) + 20 tRNA(Gln) + 14 tRNA(Gly) + 5 tRNA(His) + 29 tRNA(Ile) + 54 tRNA(Leu) + 30 tRNA(Lys) + 9 tRNA(Met) + 18 tRNA(Phe) + 11 tRNA(Pro) + 34 tRNA(Ser) + 16 tRNA(Thr) + 4 tRNA(Trp) + 23 tRNA(Val) + 24 tRNA(Asp) + 35 tRNA (Glu) + PAS_chr2-1_0781_peptide  (cytoplasm)

17938. r_PAS_chr2-1_0783_peptide_translation
   618 H2O + 309 ATP + 309 GTP + 5 L-Tyrosyl-tRNA(Tyr) + 9 L-Alanyl-tRNA(Ala) + 17 L-Arginyl-tRNA(Arg) + 10 L-Asparaginyl-tRNA(Asn) + L-Cysteinyl-tRNA(Cys) + 7 L-Glutaminyl-tRNA(Gln) + 10 Glycyl-tRNA(Gly) + 5 L-Histidyl-tRNA(His) + 10 L-Isoleucyl-tRNA(Ile) + 14 L-Leucyl-tRNA(Leu) + 12 L-Lysine-tRNA (Lys) + 4 L-Methionyl-tRNA (Met) + 3 L-Phenylalanyl-tRNA(Phe) + 2 L-Prolyl-tRNA(Pro) + 7 L-Seryl-tRNA(Ser) + 11 L-Threonyl-tRNA(Thr) + 2 L-Tryptophanyl-tRNA(Trp) + 10 L-Valyl-tRNA(Val) + 8 L-Aspartyl-tRNA(Asp) + 7 L-Glutamyl-tRNA(Glu) => 618 H+ + 618 Phosphate + 309 ADP + 309 GDP + 5 tRNA(Tyr) + 9 tRNA(Ala) + 17 tRNA(Arg) + 10 tRNA(Asn) + tRNA(Cys) + 7 tRNA(Gln) + 10 tRNA(Gly) + 5 tRNA(His) + 10 tRNA(Ile) + 14 tRNA(Leu) + 12 tRNA(Lys) + 4 tRNA(Met) + 3 tRNA(Phe) + 2 tRNA(Pro) + 7 tRNA(Ser) + 11 tRNA(Thr) + 2 tRNA(Trp) + 10 tRNA(Val) + 8 tRNA(Asp) + 7 tRNA (Glu) + PAS_chr2-1_0783_peptide  (cytoplasm)

17939. r_PAS_chr2-1_0861_peptide_translation
   2074 H2O + 1037 ATP + 1037 GTP + 9 L-Tyrosyl-tRNA(Tyr) + 28 L-Alanyl-tRNA(Ala) + 11 L-Arginyl-tRNA(Arg) + 24 L-Asparaginyl-tRNA(Asn) + L-Cysteinyl-tRNA(Cys) + 31 L-Glutaminyl-tRNA(Gln) + 12 Glycyl-tRNA(Gly) + 6 L-Histidyl-tRNA(His) + 25 L-Isoleucyl-tRNA(Ile) + 39 L-Leucyl-tRNA(Leu) + 46 L-Lysine-tRNA (Lys) + 8 L-Methionyl-tRNA (Met) + 19 L-Phenylalanyl-tRNA(Phe) + 18 L-Prolyl-tRNA(Pro) + 40 L-Seryl-tRNA(Ser) + 24 L-Threonyl-tRNA(Thr) + 2 L-Tryptophanyl-tRNA(Trp) + 29 L-Valyl-tRNA(Val) + 51 L-Aspartyl-tRNA(Asp) + 95 L-Glutamyl-tRNA(Glu) => 2074 H+ + 2074 Phosphate + 1037 ADP + 1037 GDP + 9 tRNA(Tyr) + 28 tRNA(Ala) + 11 tRNA(Arg) + 24 tRNA(Asn) + tRNA(Cys) + 31 tRNA(Gln) + 12 tRNA(Gly) + 6 tRNA(His) + 25 tRNA(Ile) + 39 tRNA(Leu) + 46 tRNA(Lys) + 8 tRNA(Met) + 19 tRNA(Phe) + 18 tRNA(Pro) + 40 tRNA(Ser) + 24 tRNA(Thr) + 2 tRNA(Trp) + 29 tRNA(Val) + 51 tRNA(Asp) + 95 tRNA (Glu) + PAS_chr2-1_0861_peptide  (cytoplasm)

17940. r_PAS_chr2-1_0863_peptide_translation
   2102 H2O + 1051 ATP + 1051 GTP + 10 L-Tyrosyl-tRNA(Tyr) + 21 L-Alanyl-tRNA(Ala) + 27 L-Arginyl-tRNA(Arg) + 30 L-Asparaginyl-tRNA(Asn) + 5 L-Cysteinyl-tRNA(Cys) + 17 L-Glutaminyl-tRNA(Gln) + 38 Glycyl-tRNA(Gly) + 9 L-Histidyl-tRNA(His) + 27 L-Isoleucyl-tRNA(Ile) + 46 L-Leucyl-tRNA(Leu) + 34 L-Lysine-tRNA (Lys) + 8 L-Methionyl-tRNA (Met) + 22 L-Phenylalanyl-tRNA(Phe) + 17 L-Prolyl-tRNA(Pro) + 40 L-Seryl-tRNA(Ser) + 34 L-Threonyl-tRNA(Thr) + 11 L-Tryptophanyl-tRNA(Trp) + 36 L-Valyl-tRNA(Val) + 52 L-Aspartyl-tRNA(Asp) + 41 L-Glutamyl-tRNA(Glu) => 2102 H+ + 2102 Phosphate + 1051 ADP + 1051 GDP + 10 tRNA(Tyr) + 21 tRNA(Ala) + 27 tRNA(Arg) + 30 tRNA(Asn) + 5 tRNA(Cys) + 17 tRNA(Gln) + 38 tRNA(Gly) + 9 tRNA(His) + 27 tRNA(Ile) + 46 tRNA(Leu) + 34 tRNA(Lys) + 8 tRNA(Met) + 22 tRNA(Phe) + 17 tRNA(Pro) + 40 tRNA(Ser) + 34 tRNA(Thr) + 11 tRNA(Trp) + 36 tRNA(Val) + 52 tRNA(Asp) + 41 tRNA (Glu) + PAS_chr2-1_0863_peptide  (cytoplasm)

17941. r_PAS_chr2-2_0045_peptide_translation
   7202 H2O + 3601 ATP + 3601 GTP + 45 L-Tyrosyl-tRNA(Tyr) + 119 L-Alanyl-tRNA(Ala) + 69 L-Arginyl-tRNA(Arg) + 80 L-Asparaginyl-tRNA(Asn) + 12 L-Cysteinyl-tRNA(Cys) + 74 L-Glutaminyl-tRNA(Gln) + 41 Glycyl-tRNA(Gly) + 26 L-Histidyl-tRNA(His) + 126 L-Isoleucyl-tRNA(Ile) + 252 L-Leucyl-tRNA(Leu) + 115 L-Lysine-tRNA (Lys) + 24 L-Methionyl-tRNA (Met) + 106 L-Phenylalanyl-tRNA(Phe) + 56 L-Prolyl-tRNA(Pro) + 213 L-Seryl-tRNA(Ser) + 91 L-Threonyl-tRNA(Thr) + 10 L-Tryptophanyl-tRNA(Trp) + 117 L-Valyl-tRNA(Val) + 95 L-Aspartyl-tRNA(Asp) + 129 L-Glutamyl-tRNA(Glu) => 7202 H+ + 7202 Phosphate + 3601 ADP + 3601 GDP + 45 tRNA(Tyr) + 119 tRNA(Ala) + 69 tRNA(Arg) + 80 tRNA(Asn) + 12 tRNA(Cys) + 74 tRNA(Gln) + 41 tRNA(Gly) + 26 tRNA(His) + 126 tRNA(Ile) + 252 tRNA(Leu) + 115 tRNA(Lys) + 24 tRNA(Met) + 106 tRNA(Phe) + 56 tRNA(Pro) + 213 tRNA(Ser) + 91 tRNA(Thr) + 10 tRNA(Trp) + 117 tRNA(Val) + 95 tRNA(Asp) + 129 tRNA (Glu) + PAS_chr2-2_0045_peptide  (cytoplasm)

17942. r_PAS_chr2-2_0054_peptide_translation
   894 H2O + 447 ATP + 447 GTP + 11 L-Tyrosyl-tRNA(Tyr) + 18 L-Alanyl-tRNA(Ala) + 23 L-Arginyl-tRNA(Arg) + 9 L-Asparaginyl-tRNA(Asn) + 5 L-Cysteinyl-tRNA(Cys) + 9 L-Glutaminyl-tRNA(Gln) + 15 Glycyl-tRNA(Gly) + 5 L-Histidyl-tRNA(His) + 16 L-Isoleucyl-tRNA(Ile) + 16 L-Leucyl-tRNA(Leu) + 19 L-Lysine-tRNA (Lys) + 5 L-Methionyl-tRNA (Met) + 7 L-Phenylalanyl-tRNA(Phe) + 12 L-Prolyl-tRNA(Pro) + 12 L-Seryl-tRNA(Ser) + 6 L-Threonyl-tRNA(Thr) + 2 L-Tryptophanyl-tRNA(Trp) + 11 L-Valyl-tRNA(Val) + 12 L-Aspartyl-tRNA(Asp) + 10 L-Glutamyl-tRNA(Glu) => 894 H+ + 894 Phosphate + 447 ADP + 447 GDP + 11 tRNA(Tyr) + 18 tRNA(Ala) + 23 tRNA(Arg) + 9 tRNA(Asn) + 5 tRNA(Cys) + 9 tRNA(Gln) + 15 tRNA(Gly) + 5 tRNA(His) + 16 tRNA(Ile) + 16 tRNA(Leu) + 19 tRNA(Lys) + 5 tRNA(Met) + 7 tRNA(Phe) + 12 tRNA(Pro) + 12 tRNA(Ser) + 6 tRNA(Thr) + 2 tRNA(Trp) + 11 tRNA(Val) + 12 tRNA(Asp) + 10 tRNA (Glu) + PAS_chr2-2_0054_peptide  (cytoplasm)

17943. r_PAS_chr2-2_0055_peptide_translation
   674 H2O + 337 ATP + 337 GTP + 9 L-Tyrosyl-tRNA(Tyr) + 17 L-Alanyl-tRNA(Ala) + 11 L-Arginyl-tRNA(Arg) + 5 L-Asparaginyl-tRNA(Asn) + 2 L-Cysteinyl-tRNA(Cys) + 10 L-Glutaminyl-tRNA(Gln) + 5 Glycyl-tRNA(Gly) + 6 L-Histidyl-tRNA(His) + 4 L-Isoleucyl-tRNA(Ile) + 16 L-Leucyl-tRNA(Leu) + 18 L-Lysine-tRNA (Lys) + 6 L-Methionyl-tRNA (Met) + 2 L-Phenylalanyl-tRNA(Phe) + 6 L-Prolyl-tRNA(Pro) + 10 L-Seryl-tRNA(Ser) + 6 L-Threonyl-tRNA(Thr) + 9 L-Valyl-tRNA(Val) + 11 L-Aspartyl-tRNA(Asp) + 15 L-Glutamyl-tRNA(Glu) => 674 H+ + 674 Phosphate + 337 ADP + 337 GDP + 9 tRNA(Tyr) + 17 tRNA(Ala) + 11 tRNA(Arg) + 5 tRNA(Asn) + 2 tRNA(Cys) + 10 tRNA(Gln) + 5 tRNA(Gly) + 6 tRNA(His) + 4 tRNA(Ile) + 16 tRNA(Leu) + 18 tRNA(Lys) + 6 tRNA(Met) + 2 tRNA(Phe) + 6 tRNA(Pro) + 10 tRNA(Ser) + 6 tRNA(Thr) + 9 tRNA(Val) + 11 tRNA(Asp) + 15 tRNA (Glu) + PAS_chr2-2_0055_peptide  (cytoplasm)

17944. r_PAS_chr2-2_0073_peptide_translation
   826 H2O + 413 ATP + 413 GTP + 8 L-Tyrosyl-tRNA(Tyr) + 16 L-Alanyl-tRNA(Ala) + 8 L-Arginyl-tRNA(Arg) + 13 L-Asparaginyl-tRNA(Asn) + 5 L-Cysteinyl-tRNA(Cys) + 6 L-Glutaminyl-tRNA(Gln) + 17 Glycyl-tRNA(Gly) + L-Histidyl-tRNA(His) + 13 L-Isoleucyl-tRNA(Ile) + 18 L-Leucyl-tRNA(Leu) + 11 L-Lysine-tRNA (Lys) + 5 L-Methionyl-tRNA (Met) + 13 L-Phenylalanyl-tRNA(Phe) + 7 L-Prolyl-tRNA(Pro) + 16 L-Seryl-tRNA(Ser) + 11 L-Threonyl-tRNA(Thr) + L-Tryptophanyl-tRNA(Trp) + 13 L-Valyl-tRNA(Val) + 14 L-Aspartyl-tRNA(Asp) + 10 L-Glutamyl-tRNA(Glu) => 826 H+ + 826 Phosphate + 413 ADP + 413 GDP + 8 tRNA(Tyr) + 16 tRNA(Ala) + 8 tRNA(Arg) + 13 tRNA(Asn) + 5 tRNA(Cys) + 6 tRNA(Gln) + 17 tRNA(Gly) + tRNA(His) + 13 tRNA(Ile) + 18 tRNA(Leu) + 11 tRNA(Lys) + 5 tRNA(Met) + 13 tRNA(Phe) + 7 tRNA(Pro) + 16 tRNA(Ser) + 11 tRNA(Thr) + tRNA(Trp) + 13 tRNA(Val) + 14 tRNA(Asp) + 10 tRNA (Glu) + PAS_chr2-2_0073_peptide  (cytoplasm)

17945. r_PAS_chr2-2_0099_peptide_translation
   1454 H2O + 727 ATP + 727 GTP + 8 L-Tyrosyl-tRNA(Tyr) + 30 L-Alanyl-tRNA(Ala) + 25 L-Arginyl-tRNA(Arg) + 12 L-Asparaginyl-tRNA(Asn) + L-Cysteinyl-tRNA(Cys) + 18 L-Glutaminyl-tRNA(Gln) + 15 Glycyl-tRNA(Gly) + 6 L-Histidyl-tRNA(His) + 13 L-Isoleucyl-tRNA(Ile) + 26 L-Leucyl-tRNA(Leu) + 45 L-Lysine-tRNA (Lys) + 5 L-Methionyl-tRNA (Met) + 9 L-Phenylalanyl-tRNA(Phe) + 10 L-Prolyl-tRNA(Pro) + 31 L-Seryl-tRNA(Ser) + 13 L-Threonyl-tRNA(Thr) + L-Tryptophanyl-tRNA(Trp) + 11 L-Valyl-tRNA(Val) + 40 L-Aspartyl-tRNA(Asp) + 44 L-Glutamyl-tRNA(Glu) => 1454 H+ + 1454 Phosphate + 727 ADP + 727 GDP + 8 tRNA(Tyr) + 30 tRNA(Ala) + 25 tRNA(Arg) + 12 tRNA(Asn) + tRNA(Cys) + 18 tRNA(Gln) + 15 tRNA(Gly) + 6 tRNA(His) + 13 tRNA(Ile) + 26 tRNA(Leu) + 45 tRNA(Lys) + 5 tRNA(Met) + 9 tRNA(Phe) + 10 tRNA(Pro) + 31 tRNA(Ser) + 13 tRNA(Thr) + tRNA(Trp) + 11 tRNA(Val) + 40 tRNA(Asp) + 44 tRNA (Glu) + PAS_chr2-2_0099_peptide  (cytoplasm)

17946. r_PAS_chr2-2_0106_peptide_translation
   1078 H2O + 539 ATP + 539 GTP + 9 L-Tyrosyl-tRNA(Tyr) + 12 L-Alanyl-tRNA(Ala) + 12 L-Arginyl-tRNA(Arg) + 9 L-Asparaginyl-tRNA(Asn) + L-Cysteinyl-tRNA(Cys) + 6 L-Glutaminyl-tRNA(Gln) + 9 Glycyl-tRNA(Gly) + 6 L-Histidyl-tRNA(His) + 26 L-Isoleucyl-tRNA(Ile) + 24 L-Leucyl-tRNA(Leu) + 33 L-Lysine-tRNA (Lys) + 5 L-Methionyl-tRNA (Met) + 9 L-Phenylalanyl-tRNA(Phe) + 17 L-Prolyl-tRNA(Pro) + 26 L-Seryl-tRNA(Ser) + 15 L-Threonyl-tRNA(Thr) + 13 L-Valyl-tRNA(Val) + 18 L-Aspartyl-tRNA(Asp) + 19 L-Glutamyl-tRNA(Glu) => 1078 H+ + 1078 Phosphate + 539 ADP + 539 GDP + 9 tRNA(Tyr) + 12 tRNA(Ala) + 12 tRNA(Arg) + 9 tRNA(Asn) + tRNA(Cys) + 6 tRNA(Gln) + 9 tRNA(Gly) + 6 tRNA(His) + 26 tRNA(Ile) + 24 tRNA(Leu) + 33 tRNA(Lys) + 5 tRNA(Met) + 9 tRNA(Phe) + 17 tRNA(Pro) + 26 tRNA(Ser) + 15 tRNA(Thr) + 13 tRNA(Val) + 18 tRNA(Asp) + 19 tRNA (Glu) + PAS_chr2-2_0106_peptide  (cytoplasm)

17947. r_PAS_chr2-2_0109_peptide_translation
   686 H2O + 343 ATP + 343 GTP + 4 L-Tyrosyl-tRNA(Tyr) + 19 L-Alanyl-tRNA(Ala) + 15 L-Arginyl-tRNA(Arg) + 10 L-Asparaginyl-tRNA(Asn) + L-Cysteinyl-tRNA(Cys) + 9 L-Glutaminyl-tRNA(Gln) + 8 Glycyl-tRNA(Gly) + 4 L-Histidyl-tRNA(His) + 11 L-Isoleucyl-tRNA(Ile) + 12 L-Leucyl-tRNA(Leu) + 13 L-Lysine-tRNA (Lys) + 2 L-Methionyl-tRNA (Met) + 6 L-Phenylalanyl-tRNA(Phe) + 8 L-Prolyl-tRNA(Pro) + 15 L-Seryl-tRNA(Ser) + 7 L-Threonyl-tRNA(Thr) + 2 L-Tryptophanyl-tRNA(Trp) + 6 L-Valyl-tRNA(Val) + 8 L-Aspartyl-tRNA(Asp) + 11 L-Glutamyl-tRNA(Glu) => 686 H+ + 686 Phosphate + 343 ADP + 343 GDP + 4 tRNA(Tyr) + 19 tRNA(Ala) + 15 tRNA(Arg) + 10 tRNA(Asn) + tRNA(Cys) + 9 tRNA(Gln) + 8 tRNA(Gly) + 4 tRNA(His) + 11 tRNA(Ile) + 12 tRNA(Leu) + 13 tRNA(Lys) + 2 tRNA(Met) + 6 tRNA(Phe) + 8 tRNA(Pro) + 15 tRNA(Ser) + 7 tRNA(Thr) + 2 tRNA(Trp) + 6 tRNA(Val) + 8 tRNA(Asp) + 11 tRNA (Glu) + PAS_chr2-2_0109_peptide  (cytoplasm)

17948. r_PAS_chr2-2_0129_peptide_translation
   1050 H2O + 525 ATP + 525 GTP + 5 L-Tyrosyl-tRNA(Tyr) + 16 L-Alanyl-tRNA(Ala) + 15 L-Arginyl-tRNA(Arg) + 9 L-Asparaginyl-tRNA(Asn) + L-Cysteinyl-tRNA(Cys) + 10 L-Glutaminyl-tRNA(Gln) + 18 Glycyl-tRNA(Gly) + 7 L-Histidyl-tRNA(His) + 16 L-Isoleucyl-tRNA(Ile) + 17 L-Leucyl-tRNA(Leu) + 42 L-Lysine-tRNA (Lys) + 8 L-Methionyl-tRNA (Met) + 6 L-Phenylalanyl-tRNA(Phe) + 13 L-Prolyl-tRNA(Pro) + 13 L-Seryl-tRNA(Ser) + 16 L-Threonyl-tRNA(Thr) + 3 L-Tryptophanyl-tRNA(Trp) + 19 L-Valyl-tRNA(Val) + 9 L-Aspartyl-tRNA(Asp) + 19 L-Glutamyl-tRNA(Glu) => 1050 H+ + 1050 Phosphate + 525 ADP + 525 GDP + 5 tRNA(Tyr) + 16 tRNA(Ala) + 15 tRNA(Arg) + 9 tRNA(Asn) + tRNA(Cys) + 10 tRNA(Gln) + 18 tRNA(Gly) + 7 tRNA(His) + 16 tRNA(Ile) + 17 tRNA(Leu) + 42 tRNA(Lys) + 8 tRNA(Met) + 6 tRNA(Phe) + 13 tRNA(Pro) + 13 tRNA(Ser) + 16 tRNA(Thr) + 3 tRNA(Trp) + 19 tRNA(Val) + 9 tRNA(Asp) + 19 tRNA (Glu) + PAS_chr2-2_0129_peptide  (cytoplasm)

17949. r_PAS_chr2-2_0130_peptide_translation
   1438 H2O + 719 ATP + 719 GTP + 7 L-Tyrosyl-tRNA(Tyr) + 19 L-Alanyl-tRNA(Ala) + 24 L-Arginyl-tRNA(Arg) + 16 L-Asparaginyl-tRNA(Asn) + 13 L-Glutaminyl-tRNA(Gln) + 17 Glycyl-tRNA(Gly) + 3 L-Histidyl-tRNA(His) + 16 L-Isoleucyl-tRNA(Ile) + 25 L-Leucyl-tRNA(Leu) + 43 L-Lysine-tRNA (Lys) + 14 L-Methionyl-tRNA (Met) + 6 L-Phenylalanyl-tRNA(Phe) + 10 L-Prolyl-tRNA(Pro) + 37 L-Seryl-tRNA(Ser) + 17 L-Threonyl-tRNA(Thr) + 2 L-Tryptophanyl-tRNA(Trp) + 15 L-Valyl-tRNA(Val) + 18 L-Aspartyl-tRNA(Asp) + 57 L-Glutamyl-tRNA(Glu) => 1438 H+ + 1438 Phosphate + 719 ADP + 719 GDP + 7 tRNA(Tyr) + 19 tRNA(Ala) + 24 tRNA(Arg) + 16 tRNA(Asn) + 13 tRNA(Gln) + 17 tRNA(Gly) + 3 tRNA(His) + 16 tRNA(Ile) + 25 tRNA(Leu) + 43 tRNA(Lys) + 14 tRNA(Met) + 6 tRNA(Phe) + 10 tRNA(Pro) + 37 tRNA(Ser) + 17 tRNA(Thr) + 2 tRNA(Trp) + 15 tRNA(Val) + 18 tRNA(Asp) + 57 tRNA (Glu) + PAS_chr2-2_0130_peptide  (cytoplasm)

17950. r_PAS_chr2-2_0196_peptide_translation
   2794 H2O + 1397 ATP + 1397 GTP + 32 L-Tyrosyl-tRNA(Tyr) + 20 L-Alanyl-tRNA(Ala) + 37 L-Arginyl-tRNA(Arg) + 55 L-Asparaginyl-tRNA(Asn) + 5 L-Cysteinyl-tRNA(Cys) + 24 L-Glutaminyl-tRNA(Gln) + 17 Glycyl-tRNA(Gly) + 16 L-Histidyl-tRNA(His) + 37 L-Isoleucyl-tRNA(Ile) + 74 L-Leucyl-tRNA(Leu) + 65 L-Lysine-tRNA (Lys) + 19 L-Methionyl-tRNA (Met) + 41 L-Phenylalanyl-tRNA(Phe) + 22 L-Prolyl-tRNA(Pro) + 53 L-Seryl-tRNA(Ser) + 31 L-Threonyl-tRNA(Thr) + 2 L-Tryptophanyl-tRNA(Trp) + 29 L-Valyl-tRNA(Val) + 53 L-Aspartyl-tRNA(Asp) + 66 L-Glutamyl-tRNA(Glu) => 2794 H+ + 2794 Phosphate + 1397 ADP + 1397 GDP + 32 tRNA(Tyr) + 20 tRNA(Ala) + 37 tRNA(Arg) + 55 tRNA(Asn) + 5 tRNA(Cys) + 24 tRNA(Gln) + 17 tRNA(Gly) + 16 tRNA(His) + 37 tRNA(Ile) + 74 tRNA(Leu) + 65 tRNA(Lys) + 19 tRNA(Met) + 41 tRNA(Phe) + 22 tRNA(Pro) + 53 tRNA(Ser) + 31 tRNA(Thr) + 2 tRNA(Trp) + 29 tRNA(Val) + 53 tRNA(Asp) + 66 tRNA (Glu) + PAS_chr2-2_0196_peptide  (cytoplasm)

17951. r_PAS_chr2-2_0229_peptide_translation
   638 H2O + 319 ATP + 319 GTP + 3 L-Tyrosyl-tRNA(Tyr) + 6 L-Alanyl-tRNA(Ala) + 2 L-Arginyl-tRNA(Arg) + 6 L-Asparaginyl-tRNA(Asn) + 3 L-Glutaminyl-tRNA(Gln) + 9 Glycyl-tRNA(Gly) + 2 L-Histidyl-tRNA(His) + 6 L-Isoleucyl-tRNA(Ile) + 14 L-Leucyl-tRNA(Leu) + 19 L-Lysine-tRNA (Lys) + 3 L-Methionyl-tRNA (Met) + 8 L-Phenylalanyl-tRNA(Phe) + 6 L-Prolyl-tRNA(Pro) + 17 L-Seryl-tRNA(Ser) + 10 L-Threonyl-tRNA(Thr) + 20 L-Valyl-tRNA(Val) + 9 L-Aspartyl-tRNA(Asp) + 16 L-Glutamyl-tRNA(Glu) => 638 H+ + 638 Phosphate + 319 ADP + 319 GDP + 3 tRNA(Tyr) + 6 tRNA(Ala) + 2 tRNA(Arg) + 6 tRNA(Asn) + 3 tRNA(Gln) + 9 tRNA(Gly) + 2 tRNA(His) + 6 tRNA(Ile) + 14 tRNA(Leu) + 19 tRNA(Lys) + 3 tRNA(Met) + 8 tRNA(Phe) + 6 tRNA(Pro) + 17 tRNA(Ser) + 10 tRNA(Thr) + 20 tRNA(Val) + 9 tRNA(Asp) + 16 tRNA (Glu) + PAS_chr2-2_0229_peptide  (cytoplasm)

17952. r_PAS_chr2-2_0242_peptide_translation
   738 H2O + 369 ATP + 369 GTP + 6 L-Tyrosyl-tRNA(Tyr) + 5 L-Alanyl-tRNA(Ala) + 13 L-Arginyl-tRNA(Arg) + 6 L-Asparaginyl-tRNA(Asn) + 2 L-Cysteinyl-tRNA(Cys) + 11 L-Glutaminyl-tRNA(Gln) + 6 Glycyl-tRNA(Gly) + 7 L-Histidyl-tRNA(His) + 9 L-Isoleucyl-tRNA(Ile) + 20 L-Leucyl-tRNA(Leu) + 23 L-Lysine-tRNA (Lys) + 8 L-Methionyl-tRNA (Met) + 8 L-Phenylalanyl-tRNA(Phe) + 4 L-Prolyl-tRNA(Pro) + 11 L-Seryl-tRNA(Ser) + 5 L-Threonyl-tRNA(Thr) + 2 L-Tryptophanyl-tRNA(Trp) + 15 L-Valyl-tRNA(Val) + 15 L-Aspartyl-tRNA(Asp) + 8 L-Glutamyl-tRNA(Glu) => 738 H+ + 738 Phosphate + 369 ADP + 369 GDP + 6 tRNA(Tyr) + 5 tRNA(Ala) + 13 tRNA(Arg) + 6 tRNA(Asn) + 2 tRNA(Cys) + 11 tRNA(Gln) + 6 tRNA(Gly) + 7 tRNA(His) + 9 tRNA(Ile) + 20 tRNA(Leu) + 23 tRNA(Lys) + 8 tRNA(Met) + 8 tRNA(Phe) + 4 tRNA(Pro) + 11 tRNA(Ser) + 5 tRNA(Thr) + 2 tRNA(Trp) + 15 tRNA(Val) + 15 tRNA(Asp) + 8 tRNA (Glu) + PAS_chr2-2_0242_peptide  (cytoplasm)

17953. r_PAS_chr2-2_0247_peptide_translation
   890 H2O + 445 ATP + 445 GTP + 14 L-Tyrosyl-tRNA(Tyr) + 3 L-Alanyl-tRNA(Ala) + 12 L-Arginyl-tRNA(Arg) + 5 L-Asparaginyl-tRNA(Asn) + 6 L-Cysteinyl-tRNA(Cys) + 8 L-Glutaminyl-tRNA(Gln) + 12 Glycyl-tRNA(Gly) + 5 L-Histidyl-tRNA(His) + 17 L-Isoleucyl-tRNA(Ile) + 20 L-Leucyl-tRNA(Leu) + 13 L-Lysine-tRNA (Lys) + 7 L-Methionyl-tRNA (Met) + 13 L-Phenylalanyl-tRNA(Phe) + 13 L-Prolyl-tRNA(Pro) + 17 L-Seryl-tRNA(Ser) + 14 L-Threonyl-tRNA(Thr) + 3 L-Tryptophanyl-tRNA(Trp) + 6 L-Valyl-tRNA(Val) + 21 L-Aspartyl-tRNA(Asp) + 13 L-Glutamyl-tRNA(Glu) => 890 H+ + 890 Phosphate + 445 ADP + 445 GDP + 14 tRNA(Tyr) + 3 tRNA(Ala) + 12 tRNA(Arg) + 5 tRNA(Asn) + 6 tRNA(Cys) + 8 tRNA(Gln) + 12 tRNA(Gly) + 5 tRNA(His) + 17 tRNA(Ile) + 20 tRNA(Leu) + 13 tRNA(Lys) + 7 tRNA(Met) + 13 tRNA(Phe) + 13 tRNA(Pro) + 17 tRNA(Ser) + 14 tRNA(Thr) + 3 tRNA(Trp) + 6 tRNA(Val) + 21 tRNA(Asp) + 13 tRNA (Glu) + PAS_chr2-2_0247_peptide  (cytoplasm)

17954. r_PAS_chr2-2_0257_peptide_translation
   478 H2O + 239 ATP + 239 GTP + 2 L-Tyrosyl-tRNA(Tyr) + 6 L-Alanyl-tRNA(Ala) + 8 L-Arginyl-tRNA(Arg) + 5 L-Asparaginyl-tRNA(Asn) + 10 L-Glutaminyl-tRNA(Gln) + 4 Glycyl-tRNA(Gly) + 2 L-Histidyl-tRNA(His) + 12 L-Isoleucyl-tRNA(Ile) + 6 L-Leucyl-tRNA(Leu) + 13 L-Lysine-tRNA (Lys) + 5 L-Methionyl-tRNA (Met) + L-Phenylalanyl-tRNA(Phe) + 5 L-Prolyl-tRNA(Pro) + 7 L-Seryl-tRNA(Ser) + 11 L-Threonyl-tRNA(Thr) + L-Tryptophanyl-tRNA(Trp) + 9 L-Valyl-tRNA(Val) + 7 L-Aspartyl-tRNA(Asp) + 5 L-Glutamyl-tRNA(Glu) => 478 H+ + 478 Phosphate + 239 ADP + 239 GDP + 2 tRNA(Tyr) + 6 tRNA(Ala) + 8 tRNA(Arg) + 5 tRNA(Asn) + 10 tRNA(Gln) + 4 tRNA(Gly) + 2 tRNA(His) + 12 tRNA(Ile) + 6 tRNA(Leu) + 13 tRNA(Lys) + 5 tRNA(Met) + tRNA(Phe) + 5 tRNA(Pro) + 7 tRNA(Ser) + 11 tRNA(Thr) + tRNA(Trp) + 9 tRNA(Val) + 7 tRNA(Asp) + 5 tRNA (Glu) + PAS_chr2-2_0257_peptide  (cytoplasm)

17955. r_PAS_chr2-2_0326_peptide_translation
   438 H2O + 219 ATP + 219 GTP + 4 L-Tyrosyl-tRNA(Tyr) + 13 L-Alanyl-tRNA(Ala) + 6 L-Arginyl-tRNA(Arg) + L-Asparaginyl-tRNA(Asn) + 7 L-Glutaminyl-tRNA(Gln) + 5 Glycyl-tRNA(Gly) + 2 L-Histidyl-tRNA(His) + 6 L-Isoleucyl-tRNA(Ile) + 7 L-Leucyl-tRNA(Leu) + 17 L-Lysine-tRNA (Lys) + 5 L-Methionyl-tRNA (Met) + 4 L-Prolyl-tRNA(Pro) + 9 L-Seryl-tRNA(Ser) + 3 L-Threonyl-tRNA(Thr) + L-Tryptophanyl-tRNA(Trp) + 10 L-Valyl-tRNA(Val) + 5 L-Aspartyl-tRNA(Asp) + 4 L-Glutamyl-tRNA(Glu) => 438 H+ + 438 Phosphate + 219 ADP + 219 GDP + 4 tRNA(Tyr) + 13 tRNA(Ala) + 6 tRNA(Arg) + tRNA(Asn) + 7 tRNA(Gln) + 5 tRNA(Gly) + 2 tRNA(His) + 6 tRNA(Ile) + 7 tRNA(Leu) + 17 tRNA(Lys) + 5 tRNA(Met) + 4 tRNA(Pro) + 9 tRNA(Ser) + 3 tRNA(Thr) + tRNA(Trp) + 10 tRNA(Val) + 5 tRNA(Asp) + 4 tRNA (Glu) + PAS_chr2-2_0326_peptide  (cytoplasm)

17956. r_PAS_chr2-2_0341_peptide_translation
   1250 H2O + 625 ATP + 625 GTP + 8 L-Tyrosyl-tRNA(Tyr) + 15 L-Alanyl-tRNA(Ala) + 15 L-Arginyl-tRNA(Arg) + 16 L-Asparaginyl-tRNA(Asn) + L-Cysteinyl-tRNA(Cys) + 18 L-Glutaminyl-tRNA(Gln) + 25 Glycyl-tRNA(Gly) + 9 L-Histidyl-tRNA(His) + 18 L-Isoleucyl-tRNA(Ile) + 34 L-Leucyl-tRNA(Leu) + 17 L-Lysine-tRNA (Lys) + 14 L-Methionyl-tRNA (Met) + 6 L-Phenylalanyl-tRNA(Phe) + 9 L-Prolyl-tRNA(Pro) + 24 L-Seryl-tRNA(Ser) + 15 L-Threonyl-tRNA(Thr) + 3 L-Tryptophanyl-tRNA(Trp) + 27 L-Valyl-tRNA(Val) + 18 L-Aspartyl-tRNA(Asp) + 20 L-Glutamyl-tRNA(Glu) => 1250 H+ + 1250 Phosphate + 625 ADP + 625 GDP + 8 tRNA(Tyr) + 15 tRNA(Ala) + 15 tRNA(Arg) + 16 tRNA(Asn) + tRNA(Cys) + 18 tRNA(Gln) + 25 tRNA(Gly) + 9 tRNA(His) + 18 tRNA(Ile) + 34 tRNA(Leu) + 17 tRNA(Lys) + 14 tRNA(Met) + 6 tRNA(Phe) + 9 tRNA(Pro) + 24 tRNA(Ser) + 15 tRNA(Thr) + 3 tRNA(Trp) + 27 tRNA(Val) + 18 tRNA(Asp) + 20 tRNA (Glu) + PAS_chr2-2_0341_peptide  (cytoplasm)

17957. r_PAS_chr2-2_0379_peptide_translation
   2438 H2O + 1219 ATP + 1219 GTP + 15 L-Tyrosyl-tRNA(Tyr) + 53 L-Alanyl-tRNA(Ala) + 35 L-Arginyl-tRNA(Arg) + 31 L-Asparaginyl-tRNA(Asn) + 5 L-Cysteinyl-tRNA(Cys) + 20 L-Glutaminyl-tRNA(Gln) + 28 Glycyl-tRNA(Gly) + 9 L-Histidyl-tRNA(His) + 33 L-Isoleucyl-tRNA(Ile) + 48 L-Leucyl-tRNA(Leu) + 53 L-Lysine-tRNA (Lys) + 10 L-Methionyl-tRNA (Met) + 26 L-Phenylalanyl-tRNA(Phe) + 30 L-Prolyl-tRNA(Pro) + 42 L-Seryl-tRNA(Ser) + 29 L-Threonyl-tRNA(Thr) + L-Tryptophanyl-tRNA(Trp) + 37 L-Valyl-tRNA(Val) + 46 L-Aspartyl-tRNA(Asp) + 58 L-Glutamyl-tRNA(Glu) => 2438 H+ + 2438 Phosphate + 1219 ADP + 1219 GDP + 15 tRNA(Tyr) + 53 tRNA(Ala) + 35 tRNA(Arg) + 31 tRNA(Asn) + 5 tRNA(Cys) + 20 tRNA(Gln) + 28 tRNA(Gly) + 9 tRNA(His) + 33 tRNA(Ile) + 48 tRNA(Leu) + 53 tRNA(Lys) + 10 tRNA(Met) + 26 tRNA(Phe) + 30 tRNA(Pro) + 42 tRNA(Ser) + 29 tRNA(Thr) + tRNA(Trp) + 37 tRNA(Val) + 46 tRNA(Asp) + 58 tRNA (Glu) + PAS_chr2-2_0379_peptide  (cytoplasm)

17958. r_PAS_chr2-2_0412_peptide_translation
   802 H2O + 401 ATP + 401 GTP + 4 L-Tyrosyl-tRNA(Tyr) + 16 L-Alanyl-tRNA(Ala) + 22 L-Arginyl-tRNA(Arg) + 10 L-Asparaginyl-tRNA(Asn) + 4 L-Cysteinyl-tRNA(Cys) + 10 L-Glutaminyl-tRNA(Gln) + 5 Glycyl-tRNA(Gly) + 3 L-Histidyl-tRNA(His) + 7 L-Isoleucyl-tRNA(Ile) + 15 L-Leucyl-tRNA(Leu) + 26 L-Lysine-tRNA (Lys) + 7 L-Methionyl-tRNA (Met) + 9 L-Phenylalanyl-tRNA(Phe) + 4 L-Prolyl-tRNA(Pro) + 11 L-Seryl-tRNA(Ser) + 9 L-Threonyl-tRNA(Thr) + L-Tryptophanyl-tRNA(Trp) + 10 L-Valyl-tRNA(Val) + 7 L-Aspartyl-tRNA(Asp) + 20 L-Glutamyl-tRNA(Glu) => 802 H+ + 802 Phosphate + 401 ADP + 401 GDP + 4 tRNA(Tyr) + 16 tRNA(Ala) + 22 tRNA(Arg) + 10 tRNA(Asn) + 4 tRNA(Cys) + 10 tRNA(Gln) + 5 tRNA(Gly) + 3 tRNA(His) + 7 tRNA(Ile) + 15 tRNA(Leu) + 26 tRNA(Lys) + 7 tRNA(Met) + 9 tRNA(Phe) + 4 tRNA(Pro) + 11 tRNA(Ser) + 9 tRNA(Thr) + tRNA(Trp) + 10 tRNA(Val) + 7 tRNA(Asp) + 20 tRNA (Glu) + PAS_chr2-2_0412_peptide  (cytoplasm)